One subsystem of 108.0 (lanl/friendlyNets), a genome-scale metabolic model of Spirosoma linguale: 9 reactions and 8 genes.
The model file names no subsystems; reactions are grouped by the subsystem or pathway that their identifiers have in BiGG, VMH, KEGG or MetaCyc, so a group may be only a fragment of its pathway.

1. ATP:thiamine diphosphotransferase, EC 2.7.6.2
   Thiamin + ATP => AMP + TPP + H+  (cytosol)
   Genes: ADB38814.1

2. Thiamin hydrolase, EC 3.5.99.2
   H2O + Thiamin => 4-Methyl-5--2-hydroxyethyl-thiazole + H+ + Toxopyrimidine  (cytosol)
   Genes: ADB39505.1

3. ATP:4-amino-5-hydroxymethyl-2-methylpyrimidine 5-phosphotransferase, EC 2.7.1.49
   Toxopyrimidine + ATP => 4-Amino-5-phosphomethyl-2-methylpyrimidine + ADP + H+  (cytosol)
   Genes: ADB39504.1

4. ATP:4-amino-2-methyl-5-phosphomethylpyrimidine phosphotransferase, EC 2.7.4.7
   ATP + H+ + 4-Amino-5-phosphomethyl-2-methylpyrimidine => ADP + 4-Amino-2-methyl-5-diphosphomethylpyrimidine  (cytosol)
   Genes: ADB39504.1

5. 2-methyl-4-amino-5-hydroxymethylpyrimidine-diphosphate:4-methyl-5-(2-phosphoethyl)-thiazole 2-methyl-4-aminopyridine-5-methenyltransferase, EC 2.5.1.3
   4-Methyl-5--2-phosphoethyl-thiazole + 4-Amino-2-methyl-5-diphosphomethylpyrimidine => Thiamine phosphate + PPi  (cytosol)
   Genes: ADB39503.1 or ADB42530.1

6. ATP:thiamin-phosphate phosphotransferase, EC 2.7.4.16
   ATP + H+ + Thiamine phosphate => ADP + TPP  (cytosol)
   Genes: ADB41164.1

7. thiamine-phosphate diphosphorylase, EC 2.5.1.3
   2-(2-Carboxy-4-methylthiazol-5-yl)ethyl phosphate + 2 H+ + 4-Amino-2-methyl-5-diphosphomethylpyrimidine => CO2 + PPi + Thiamine phosphate  (cytosol)
   Genes: ADB39503.1 or ADB42530.1

8. ATP:4-methyl-5-(2-hydroxyethyl)-thiazole 2-phosphotransferase, EC 2.7.1.50
   ATP + 4-Methyl-5--2-hydroxyethyl-thiazole => ADP + H+ + 4-Methyl-5--2-phosphoethyl-thiazole  (cytosol)
   Genes: ADB39502.1

9. 1-Deoxy-D-xylulose-5-phosphate pyruvate-lyase (carboxylating), EC 2.2.1.7
   Pyruvate + H+ + Glyceraldehyde3-phosphate => CO2 + 1-deoxy-D-xylulose5-phosphate  (cytosol)
   Genes: ADB41532.1

Subsystem: Thiamine metabolism